Lactobacillus reuteri strain TMW1.112 (Tjmoutinho/Lactobacillus): Peptidoglycan biosynthesis
Organism: Limosilactobacillus reuteri
7 reactions and 4 genes.
The model file names no subsystems; reactions are grouped by the subsystem or pathway that their identifiers have in BiGG, VMH, KEGG or MetaCyc, so a group may be only a fragment of its pathway.

1. UDP-N-acetylmuramoyl-L-alanyl-D-glutamate:L-lysine gamma-ligase (ADP-forming), EC 6.3.2.7
   ATP + L-Lysine + UDP-N-acetylmuramoyl-L-alanyl-D-glutamate <-> ADP + Phosphate + H+ + UDP-N-acetylmuramoyl-L-alanyl-D-glutamyl-L-lysine  (cytosol)
   Genes: 1598__SBML_DOT\SBML_DOT__peg_._661

2. Undecaprenyl-diphosphate phosphohydrolase, EC 3.6.1.27
   H2O + Bactoprenyl diphosphate -> Phosphate + 2 H+ + Undecaprenylphosphate  (cytosol)

3. UDPMurAc(oyl-L-Ala-D-gamma-Glu-L-Lys-D-Ala-D-Ala):undecaprenyl-phosphate phospho-N-acetylmuramoyl-pentapeptide-transferase, EC 2.7.8.13
   Undecaprenylphosphate + UDPMurAc(oyl-L-Ala-D-gamma-Glu-L-Lys-D-Ala-D-Ala) <-> UMP + MurAc(oyl-L-Ala-D-gamma-Glu-L-Lys-D-Ala-D-Ala)-diphospho- undecaprenol  (cytosol)
   Genes: 1598__SBML_DOT\SBML_DOT__peg_._803

4. UDP-N-acetylmuramoyl-L-alanyl-gamma-D-glutamyl-meso-2,6-diaminopimeloyl-D-alanyl-D-alanine:undecaprenyl-phosphate phospho-N-acetylmuramoyl-pentapeptide-transferase, EC 2.7.8.13
   Undecaprenylphosphate + UDP-N-acetylmuramoyl-L-alanyl-D-glutamyl-6-carboxy-L-lysyl-D-alanyl- D-alanine <-> UMP + Undecaprenyl-diphospho-N-acetylmuramoyl-L-alanyl-D-glutamyl-meso-2-6-diaminopimeloyl-D-alanyl-D-alanine  (cytosol)
   Genes: 1598__SBML_DOT\SBML_DOT__peg_._803

5. UDP-N-acetyl-D-glucosamine:undecaprenyl-diphospho-N-acetylmuramoyl-L-alanyl-gamma-D-glutamyl-meso-2,6-diaminopimeloyl-D-alanyl-D-alanine 4-beta-N-acetylglucosaminlytransferase, EC 2.4.1.227
   UDP-N-acetylglucosamine + Undecaprenyl-diphospho-N-acetylmuramoyl-L-alanyl-D-glutamyl-meso-2-6-diaminopimeloyl-D-alanyl-D-alanine <-> UDP + Undecaprenyl-diphospho-N-acetylmuramoyl--N-acetylglucosamine-L-ala-D-glu-meso-2-6-diaminopimeloyl-D-ala-D-ala  (cytosol)
   Genes: 1598__SBML_DOT\SBML_DOT__peg_._805

6. UDP-N-acetyl-D-glucosamine:N-acetyl-alpha-D-muramyl(oyl-L-Ala-gamma-D-Glu-L-Lys-D-Ala-D-Ala)-diphosphoundecaprenol 4-beta-N-acetylglucosaminlytransferase, EC 2.4.1.227
   UDP-N-acetylglucosamine + MurAc(oyl-L-Ala-D-gamma-Glu-L-Lys-D-Ala-D-Ala)-diphospho- undecaprenol <-> UDP + Undecaprenyl-diphospho-N-acetylmuramoyl-(N-acetylglucosamine)-L-alanyl-gamma-D-glutamyl-L-lysyl-D-alanyl-D-alanine  (cytosol)
   Genes: 1598__SBML_DOT\SBML_DOT__peg_._805

7. Undecaprenyl-diphospho-N-acetylmuramoyl-(N-acetylglucosamine)-L-alanyl-gamma-D-glutamyl-L-lysyl-D-alanyl-D-alanine:ammonia ligase (ADP-forming), EC 6.3.5.-
   ATP + NH3 + Undecaprenyl-diphospho-N-acetylmuramoyl-(N-acetylglucosamine)-L-alanyl-gamma-D-glutamyl-L-lysyl-D-alanyl-D-alanine -> ADP + Phosphate + H+ + Undecaprenyl-diphospho-N-acetylmuramoyl-(N-acetylglucosamine)-L-alanyl-D-isoglutaminyl-L-lysyl-D-alanyl-D-alanine  (cytosol)
   Genes: 1598__SBML_DOT\SBML_DOT__peg_._654

Genes: 1598__SBML_DOT\SBML_DOT__peg_._805, 1598__SBML_DOT\SBML_DOT__peg_._803, 1598__SBML_DOT\SBML_DOT__peg_._661, 1598__SBML_DOT\SBML_DOT__peg_._654